One subsystem of mutant_model (krotlkpt/lehre_ralf), a genome-scale metabolic model of Escherichia coli str. K-12 substr. MG1655: 4 reactions and 8 genes.
The model file names no subsystems; reactions are grouped by the subsystem or pathway that their identifiers have in BiGG, VMH, KEGG or MetaCyc, so a group may be only a fragment of its pathway.

- ATP + L-Glutamate + Ammonium -> ADP + L-Glutamine + H+ + Phosphate in the cytosol. Glutamine synthetase (EC 6.3.1.2), encoded by glnA [b3870] or puuA [b1297].
- L-Glutamine + H2O -> L-Glutamate + Ammonium in the cytosol. Glutaminase (EC 6.3.5.2, 4.3.3.6, 6.3.5.5, 1.4.7.1, 6.3.5.4, 3.5.1.2, 6.3.4.2, 1.4.1.13, 3.5.1.38), encoded by pabB [b1812] or glsA [b0485] or glsB [b1524].
- L-Glutamate + H2O + NADP+ <-> 2-Oxoglutarate + H+ + NADPH + Ammonium in the cytosol. Glutamate dehydrogenase (NADP) (EC 1.4.1.13, 1.4.1.3, 1.4.1.4), encoded by gdhA [b1761].
- 2-Oxoglutarate + L-Glutamine + H+ + NADPH -> 2 L-Glutamate + NADP+ in the cytosol. Glutamate synthase (NADPH) (EC 1.4.1.13), encoded by gltB [b3212] and gltD [b3213].

Genes: glnA, puuA, gdhA, pabB, glsA, glsB, gltB, gltD

Subsystem: Glutamate metabolism